One subsystem of Aven (TANG-Wentao/SRP_MetabolicModel), a genome-scale metabolic model of an organism or community that the file does not name: 3 reactions and 2 genes.
The model file names no subsystems; reactions are grouped by the subsystem or pathway that their identifiers have in BiGG, VMH, KEGG or MetaCyc, so a group may be only a fragment of its pathway.

1. ATP phosphohydrolase (protein-secreting), EC 3.6.4.4, 3.6.3.27, 3.6.3.33, 3.6.3.11, 3.6.3.51, 3.6.3.17, 3.6.3.47, 3.6.3.29, 3.6.3.49, 3.6.3.52, 3.6.3.21, 3.6.3.5, 3.6.3.10, 3.6.3.39, 3.6.1.8, 3.6.3.55, 3.6.3.4, 3.6.4.6, 3.6.3.24, 3.6.3.41, 3.6.3.14, 3.6.3.30, 3.6.4.12, 3.6.3.16, 3.6.3.35, 3.6.3.8, 3.6.3.19, 3.6.3.6, 3.6.3.2, 3.6.1.15, 3.6.3.38, 3.6.3.15, 3.6.3.54, 3.6.4.13, 3.6.4.8, 3.6.3.48, 3.6.3.37, 3.6.3.40, 3.6.3.18, 3.6.4.3, 3.6.3.28, 3.6.3.3, 3.6.3.20, 3.6.1.5, 3.6.3.44, 3.6.3.46, 3.6.3.53, 3.6.3.9, 3.6.4.10, 3.6.3.23, 3.6.3.32, 3.6.3.34, 3.6.3.31, 3.6.3.26, 3.6.3.43, 3.6.4.2, 3.6.4.7, 3.6.3.12, 3.6.4.1, 3.6.3.1, 3.6.4.5, 3.6.3.22, 3.6.1.3, 3.6.3.42, 3.6.4.11, 3.6.3.50, 3.6.3.25, 3.6.3.36, 3.6.3.7, 3.6.4.9
   ATP + H2O => ADP + Phosphate + H+  (cytosol)

2. ATP:AMP phosphotransferase, EC 2.7.4.3
   AMP + ATP + H+ <=> 2 ADP  (cytosol)
   Genes: ARCVE_RS05440

3. ATP:sulfate adenylyltransferase, EC 2.7.7.4
   ATP + Sulfate <=> APS + PPi  (cytosol)
   Genes: ARCVE_RS02085

Subsystem: Purine metabolism